MM130.1 (migp11/consistency-analysis): Cobalamin synthesis
Organism: an organism or community that the file does not name
8 reactions and 1 gene.

reaction | equation | compartment | EC | gene rule | PMID
5,6-dimethylbenzimidazole synthase (1.13.11.z) | NADH + FMNH2 => Dimethylbenzimidazole + D-Erythrose4-phosphate + NAD | cytosol | - | GENE | -
Nicotinate-nucleotide:dimethylbenzimidazole | Dimethylbenzimidazole + Nicotinate ribonucleotide => Niacin + H+ + alpha-Ribazole 5'-phosphate | cytosol | 2.4.2.21 | GENE | -
alpha-ribazole 5-phosphate phosphatase | alpha-Ribazole 5'-phosphate + H2O => Phosphate + H+ + alpha-Ribazole | cytosol | 3.1.3.73 | GENE | -
Adenosylcobalamin 5'-phosphate synthase | alpha-Ribazole + Adenosylcobinamide-GDP => Calomide + GMP | cytosol | 2.7.8.26 | GENE | -
ATP:cob(I)yrinic acid-a,c-diamide Cobeta-adenosyltransferase | Cob(I)yrinate diamide + ATP => Adenosyl cobyrinate diamide + Triphosphate | cytosol | 2.5.1.17 | GENE | -
adenosylcobyric acid synthase (glutamine-hydrolysing) | Adenosyl cobyrinate diamide + 4 ATP + 4 H2O + 4 L-Glutamine => 4 DL-Glutaminic acid + 4 Phosphate + Adenosylcobyric acid + 4 H+ + 4 ADP | cytosol | 6.3.5.10 | GENE | -
Adenosyl cobinamide phosphate guanyltransferase | GTP + Adenosyl cobinamide phosphate + H+ => PPi + Adenosylcobinamide-GDP | cytosol | 2.7.7.62 | GENE | -
L-threonine-O-3-phosphate carboxy-lyase | H+ + L-Threonine phosphate => (R)-1-Aminopropan-2-yl phosphate + CO2 | cytosol | 4.1.1.81 | GENE | -